CAG-269_sp944387495 (ParkinsonLab/Chicken_microbiome): folate transformations I
Organism: an organism or community that the file does not name
3 reactions and 2 genes.

reaction | equation | compartment | EC | gene rule | PMID
rxn00690_c0: Formate:tetrahydrofolate ligase (ADP-forming) | ATP + Formate + Tetrahydrofolate => Phosphate + ADP + 10-Formyltetrahydrofolate | cytosol | 6.3.4.3 | k141_473_1817_156 | -
rxn01211_c0: 5,10-Methenyltetrahydrofolate 5-hydrolase(decyclizing) | H2O + 5-10-Methenyltetrahydrofolate <=> H+ + 10-Formyltetrahydrofolate | cytosol | 3.5.4.9 | k141_297_1494_2315 | -
rxn00907_c0: 5,10-methylenetetrahydrofolate:NADP+ oxidoreductase | NADP + 5-10-Methylenetetrahydrofolate <=> NADPH + 5-10-Methenyltetrahydrofolate | cytosol | 1.5.1.5 | k141_297_1494_2315 | -

Genes: k141_473_1817_156, k141_297_1494_2315